One subsystem of AGORA2 Escherichia coli TW14301, a genome-scale metabolic model of Escherichia coli TW14301, version 2.01: 33 reactions and 41 genes.

1. 6-phospho-beta-glucosidase, EC 3.2.1.86
   H2O + Salicin 6-phosphate -> 2-(Hydroxymethyl)phenol + D-Glucose 6-phosphate  (cytosol)
   Genes: ECTW14301_RS07625

2. alpha-D-Glucose 6-phosphate ketol-isomerase, EC 5.3.1.9
   D-Glucose 6-phosphate <-> beta-D-glucose 6-phosphate  (cytosol)
   Genes: ECTW14301_RS01935

3. beta-D-Glucose 6-phosphate ketol-isomerase, EC 5.3.1.9
   beta-D-glucose 6-phosphate <-> D-Fructose 6-phosphate  (cytosol)
   Genes: ECTW14301_RS01935

4. Phosphofructokinase, EC 2.7.1.11
   ATP + D-Fructose 6-phosphate -> ADP + D-Fructose 1,6-bisphosphate + H+  (cytosol)
   Genes: 1005526.3.2228_23.peg or 1005526.3.4688_22.peg

5. Fructose-Bisphosphate Aldolase, EC 4.1.2.13
   D-Fructose 1,6-bisphosphate <-> Dihydroxyacetone phosphate + Glyceraldehyde 3-phosphate  (cytosol)
   Genes: 1005526.3.2743_4.peg or 1005526.3.3620_5.peg or 1005526.3.4189_5.peg

6. Triose-Phosphate Isomerase, EC 5.3.1.1
   Dihydroxyacetone phosphate <-> Glyceraldehyde 3-phosphate  (cytosol)
   Genes: 1005526.3.4691_45.peg

7. Glyceraldehyde-3-Phosphate Dehydrogenase, EC 1.2.1.12, 1.2.1.59
   Glyceraldehyde 3-phosphate + NAD+ + phosphate <-> 3-Phospho-D-glyceroyl phosphate + H+ + NADH  (cytosol)
   Genes: 1005526.3.1889_11.peg

8. Acylphosphatase, EC 3.6.1.7
   3-Phospho-D-glyceroyl phosphate + H2O -> 3-Phospho-D-glycerate + H+ + phosphate  (cytosol)
   Genes: ECTW14301_RS19185

9. Phosphoglycerate Kinase, EC 2.7.2.3
   3-Phospho-D-glycerate + ATP <-> 3-Phospho-D-glyceroyl phosphate + ADP  (cytosol)
   Genes: 1005526.3.3621_30.peg

10. Phosphoglycerate Mutase, EC 5.4.2.1, 5.4.2.11, 5.4.2.12
   D-Glycerate 2-phosphate <-> 3-Phospho-D-glycerate  (cytosol)
   Genes: 1005526.3.4340_34.peg or 1005526.3.5181_33.peg or 1005526.3.885_33.peg

11. Fructose-Bisphosphatase, EC 3.1.3.11
   D-Fructose 1,6-bisphosphate + H2O -> D-Fructose 6-phosphate + phosphate  (cytosol)
   Genes: 1005526.3.3630_10.peg or 1005526.3.4697_10.peg or 1005526.3.5028_8.peg

12. Glucose-6-Phosphate Isomerase, EC 5.3.1.9
   D-Glucose 6-phosphate <-> D-Fructose 6-phosphate  (cytosol)
   Genes: 1005526.3.4798_27.peg

13. phosphoglucomutase, EC 5.4.2.2
   beta D-Glucose 1-phosphate <-> beta-D-glucose 6-phosphate  (cytosol)
   Genes: ECTW14301_RS15785

14. Phosphoglucomutase, EC 5.4.2.2, 5.4.2.5, 5.4.2.8
   D-Glucose 1-phosphate <-> D-Glucose 6-phosphate  (cytosol)
   Genes: ECTW14301_RS20695

15. Salicin 6 phosphate glucohydrolase, EC 3.2.1.86
   H2O + Salicin 6-phosphate -> 2-(Hydroxymethyl)phenol + beta-D-glucose 6-phosphate  (cytosol)
   Genes: ECTW14301_RS08570 or ECTW14301_RS07625

16. Arbutin 6-phosphate glucohydrolase, EC 3.2.1.86
   Arbutin 6-phosphate + H2O -> D-Glucose 6-phosphate + Hydroquinone  (cytosol)
   Genes: ECTW14301_RS07625

17. Arbutin 6-phosphate glucohydrolase, EC 3.2.1.86
   Arbutin 6-phosphate + H2O -> beta-D-glucose 6-phosphate + Hydroquinone  (cytosol)
   Genes: ECTW14301_RS08570 or ECTW14301_RS07625

18. Acetyl Coenzyme A Synthetase, EC 6.2.1.1
   Acetate + ATP + CoA -> Acetyl-CoA + AMP + Diphosphate  (cytosol)
   Genes: ECTW14301_RS01650

19. pyruvate dehydrogenase (dihydrolipoamide) reversible, EC 2.3.1.12
   S-Acetyldihydrolipoamide + CoA <-> Acetyl-CoA + dihydrolipoamide  (cytosol)
   Genes: ECTW14301_RS23540

20. pyruvate dehydrogenase (dihydrolipoamide dehydrogenase), EC 1.8.1.4
   dihydrolipoamide + NAD+ -> H+ + lipoamide + NADH  (cytosol)
   Genes: ECTW14301_RS23535 or ECTW14301_RS23535 or ECTW14301_RS22510

21. alcohol dehydrogenase (ethanol), EC 1.1.1.1, 1.1.1.71
   Ethanol + NAD+ <-> Acetaldehyde + H+ + NADH  (cytosol)
   Genes: ECTW14301_RS16530 or ECTW14301_RS15270 or ECTW14301_RS22365 or ECTW14301_RS04235 or ECTW14301_RS00700

22. 6-phospho-beta-glucosidase, EC 3.2.1.86
   6-Phospho-beta-D-glucosyl-(1,4)-D-glucose + H2O -> D-Glucose 6-phosphate + D-glucose  (cytosol)
   Genes: ECTW14301_RS07625

23. aldose 1-epimerase (glucose), reversible, EC 5.1.3.3
   beta D-glucose <-> D-glucose  (cytosol)
   Genes: ECTW14301_RS20370

24. Hexokinase (D-Glucose:ATP), EC 2.7.1.1, 2.7.1.2
   ATP + D-glucose -> ADP + D-Glucose 6-phosphate + H+  (cytosol)
   Genes: ECTW14301_RS09990

25. Enolase, EC 4.2.1.11
   D-Glycerate 2-phosphate <-> H2O + Phosphoenolpyruvate  (cytosol)
   Genes: 1005526.3.3452_3.peg

26. Pyruvate Kinase, EC 2.7.1.40
   ADP + H+ + Phosphoenolpyruvate -> ATP + Pyruvate  (cytosol)
   Genes: 1005526.3.2180_36.peg or 1005526.3.2370_36.peg

27. L-Lactate Dehydrogenase, EC 1.1.1.27
   L-lactate + NAD+ <-> H+ + NADH + Pyruvate  (cytosol)
   Genes: ECTW14301_RS04165

28. phosphoenolpyruvate synthase, EC 2.7.9.2
   ATP + H2O + Pyruvate -> AMP + 2 H+ + Phosphoenolpyruvate + phosphate  (cytosol)
   Genes: ECTW14301_RS14000

29. fructose-1-phosphate kinase, EC 2.7.1.56
   ATP + D-Fructose 1-phosphate -> ADP + D-Fructose 1,6-bisphosphate + H+  (cytosol)
   Genes: unknown gene and ECTW14301_RS11005

30. Glucose-1-phosphatase, irreversible
   D-Glucose 1-phosphate + H2O -> D-glucose + phosphate  (cytosol)
   Genes: ECTW14301_RS18675

31. glucose-1-phosphate adenylyltransferase, EC 2.7.7.27
   ATP + D-Glucose 1-phosphate + H+ -> ADP alpha-D-glucoside(2-) + Diphosphate  (cytosol)
   Genes: unknown gene and ECTW14301_RS05195

32. ATPD-glucose 6-phosphotransferase, EC 2.7.1.1
   ATP + beta D-glucose -> ADP + beta-D-glucose 6-phosphate + H+  (cytosol)
   Genes: ECTW14301_RS09990

33. Phosphofructokinase, EC 2.7.1.11
   ATP + D-Tagatose 6-phosphate -> ADP + H+ + D-Tagatose 1,6-biphosphate  (cytosol)
   Genes: (unknown gene and ECTW14301_RS11005) or ECTW14301_RS02495

Subsystem: Glycolysis/gluconeogenesis